Organism: Saccharomyces cerevisiae S288C
Source: YMDB

Proteins:
Probable 1-acyl-sn-glycerol-3-phosphate acyltransferase (SLC1, YDL052C, P33333); Glycerol-3-phosphate O-acyltransferase 1 (GPT1, YBL011W, P32784); Glycerol-3-phosphate O-acyltransferase 2 (GPT2, YKR067W, P36148); Lysophospholipid acyltransferase (ALE1, YOR175C, Q08548); CDP-diacylglycerol--glycerol-3-phosphate 3-phosphatidyltransferase (PGS1, YCL004W, P25578); Phosphatidate cytidylyltransferase (CDS1, YBR029C, P38221); Cardiolipin synthase (CRD1, YDL142C, Q07560); Lipase 5 (TGL5, YOR081C, Q12043); Lipase 4 (TGL4, YKR089C, P36165); Phosphatidylglycerophosphatase GEP4, mitochondrial (GEP4, YHR100C, P38812); Taz1p (N1NWI7); Cld1p (N1P9W4); Mitochondrial distribution and morphology protein 35 (MDM35, YKL053C-A, O60200); Mitochondrial distribution and morphology protein 10 (MDM10, YAL010C, P18409); Maintenance of mitochondrial morphology protein 1 (MMM1, YLL006W, P41800); Mitochondrial distribution and morphology protein 34 (MDM34, YGL219C, P53083); Phosphatidate cytidylyltransferase, mitochondrial (TAM41, YGR046W, P53230); Protein UPS1, mitochondrial (UPS1, YLR193C, Q05776); Lysophosphatidic acid:oleoyl-CoA acyltransferase 1 (LOA1, YPR139C, Q06508); Mitochondrial distribution and morphology protein 12 (MDM12, YOL009C, Q92328)

Metabolites:
Coenzyme A; Glycerol 3-phosphate; Pyrophosphate; LPA(16:0/0:0); Cytidine triphosphate; Palmityl-CoA; Dihydroxyacetone phosphate; Cytidine monophosphate; NADPH; NADP; hexadec-2-enoyl-CoA; palmitoyl-CoA; hydron; water; phosphate; PA(16:0/16:1(9Z)); CL(10:0/16:0/16:0/22:1(11Z)); 1-MLCL(0:0/10:0/16:0/16:0); 2-MLCL(10:0/16:0/16:0/0:0); CDP-DG(10:0/16:0); CDP-DG(16:0/16:0); PA(10:0/16:0); PGP(16:0/16:0); PG(16:0/16:0); Glycerone phosphate

Reactions of these enzymes among the pathway's metabolites:
1. CDP-DG(16:0/16:0) + Glycerol 3-phosphate => PGP(16:0/16:0) + hydron + Cytidine monophosphate; enzyme: CDP-diacylglycerol--glycerol-3-phosphate 3-phosphatidyltransferase (PGS1)
2. PGP(16:0/16:0) + water => phosphate + PG(16:0/16:0); enzyme: Phosphatidylglycerophosphatase GEP4, mitochondrial (GEP4)
3. PG(16:0/16:0) + CDP-DG(16:0/16:0) => Cytidine monophosphate + Hydrogen Ion + CL(10:0/16:0/16:0/22:1(11Z)); enzyme: Cardiolipin synthase (CRD1)
4. CL(10:0/16:0/16:0/22:1(11Z)) => 1-MLCL(0:0/10:0/16:0/16:0); enzyme: Cld1p (N1P9W4)
5. PA(10:0/16:0) + Hydrogen Ion + Cytidine triphosphate => Pyrophosphate + CDP-DG(10:0/16:0); enzyme: Phosphatidate cytidylyltransferase (CDS1), Phosphatidate cytidylyltransferase, mitochondrial (TAM41)
6. CDP-DG(10:0/16:0) + Glycerol 3-phosphate => PGP(16:0/16:0) + Hydrogen Ion + Cytidine monophosphate; enzyme: CDP-diacylglycerol--glycerol-3-phosphate 3-phosphatidyltransferase (PGS1)
7. 2-MLCL(10:0/16:0/16:0/0:0) => CL(10:0/16:0/16:0/22:1(11Z)); enzyme: Taz1p (N1NWI7)

Pathway: Cardiolipin Biosynthesis CL(10:0/16:0/16:0/22:1(11Z)) (PW005171)